One subsystem of AGORA 1.03 Bacillus firmus DS1, a genome-scale metabolic model of Bacillus firmus DS1: 13 reactions and 22 genes.

1. Alanine glyoxylate aminotransferase (irreversible), EC 2.6.1.44
   L-alanine + glyoxylate => Glycine + pyruvate  (cytosol)
   Genes: g.209412.CDS.2342 and unknown gene

2. Alanine dehydrogenase (EC 1.4.1.1)
   L-alanine + Water + Nicotinamide adenine dinucleotide <=> proton + Nicotinamide adenine dinucleotide - reduced + Ammonium + pyruvate  (cytosol)
   Genes: g.209412.CDS.4329 or g.209412.CDS.2831

3. Alanine Racemase, EC 5.1.1.1
   L-alanine <=> D-alanine  (cytosol)
   Genes: g.209412.CDS.4578

4. D-alanine--D-alanine ligase (EC 6.3.2.4)
   2 D-alanine + ATP => ADP + D-Alanyl-D-alanine + proton + hydrogenphosphate  (cytosol)
   Genes: unknown gene

5. D-Amino acid dehydrogenase, EC 1.4.99.1
   D-alanine + Flavin adenine dinucleotide oxidized + Water => Flavin adenine dinucleotide reduced + Ammonium + pyruvate  (cytosol)
   Genes: g.209412.CDS.1443 or g.209412.CDS.2296

6. N-Acetyl-L-Aspartate Amidohydrolase, EC 3.5.1.14, 3.5.1.15
   N-acetyl-L-aspartate(2-) + Water => acetate + L-aspartate(1-)  (cytosol)
   Genes: g.209412.CDS.5198 or g.209412.CDS.4299

7. argininosuccinate synthase, reversible
   L-aspartate(1-) + ATP + L-citrulline <=> AMP + N(omega)-(L-Arginino)succinate + proton + Diphosphate  (cytosol)
   Genes: g.209412.CDS.2657

8. Argininosuccinate Lyase, EC 4.3.2.1
   N(omega)-(L-Arginino)succinate <=> L-argininium(1+) + Fumarate  (cytosol)
   Genes: g.209412.CDS.2338

9. Asparagine Synthase (Glutamine-Hydrolysing), EC 6.3.5.4
   L-aspartate(1-) + ATP + L-glutamine + Water => AMP + L-asparagine + L-glutamate(1-) + proton + Diphosphate  (cytosol)
   Genes: g.209412.CDS.211 or g.209412.CDS.5102 or g.209412.CDS.3388 or g.209412.CDS.4725

10. L-Asparagine Amidohydrolase / Cyanoamino Acid Metabolism / Nitrogen Metabolism Ec:3.5.1.1 Ec:3.5.1.38
   L-asparagine + Water => L-aspartate(1-) + Ammonium  (cytosol)
   Genes: g.209412.CDS.2798

11. asparagine synthetase, EC 6.3.1.1, 6.3.5.4
   L-aspartate(1-) + ATP + Ammonium => AMP + L-asparagine + proton + Diphosphate  (cytosol)
   Genes: g.209412.CDS.292

12. L-aspartase, EC 4.3.1.1
   L-aspartate(1-) => Fumarate + Ammonium  (cytosol)
   Genes: g.209412.CDS.1667

13. Aspartate Transaminase, EC 2.6.1.1
   2-Oxoglutarate + L-aspartate(1-) <=> L-glutamate(1-) + Oxaloacetate  (cytosol)
   Genes: g.209412.CDS.111 or g.209412.CDS.3779 or g.209412.CDS.1931 or g.209412.CDS.3692 or g.209412.CDS.4508

Genes: g.209412.CDS.2342, g.209412.CDS.4329, g.209412.CDS.2831, g.209412.CDS.4578, g.209412.CDS.2338, g.209412.CDS.2657, g.209412.CDS.211, g.209412.CDS.5102, g.209412.CDS.3388, g.209412.CDS.4725, g.209412.CDS.292, g.209412.CDS.1667, g.209412.CDS.111, g.209412.CDS.3779, g.209412.CDS.1931, g.209412.CDS.3692, g.209412.CDS.4508, g.209412.CDS.1443, g.209412.CDS.2296, g.209412.CDS.5198, g.209412.CDS.4299, g.209412.CDS.2798

Subsystem: Alanine and aspartate metabolism